One subsystem of phaeogem Phytophthora infestans, a genome-scale metabolic model of Phytophthora infestans: 3 reactions and 8 genes.

- H+ + pyruvate + D-glyceraldehyde 3-phosphate -> 1-deoxy-D-xylulose 5-phosphate + CO2 in the cytosol. 1-Deoxy-D-xylulose-5-phosphate pyruvate-lyase (carboxylating), encoded by PITG_20507T0 and PITG_11310T0.
- 3-methylbut-3-en-1-yl diphosphate <-> prenyl diphosphate in the cytosol. Isopentenyl-diphosphate delta3-delta2-isomerase, encoded by (PITG_16665T0) or (PITG_07637T0 and PITG_14668T0).
- 2-C-methyl-D-erythritol-2,4-cyclodiphosphate + a reduced flavodoxin -> (E)-4-hydroxy-3-methylbut-2-en-1-yl diphosphate + an oxidized flavodoxin + H2O + H+ in the cytosol. RXN-15878, encoded by (PITG_02899T0) or (PITG_02901T0) or (PITG_02902T0).

Subsystem: methylerythritol phosphate pathway I